Pyruvate metabolism in Enterococcus faecalis TX0635 WH245
Subsystem of AGORA2 Enterococcus faecalis TX0635 WH245, a genome-scale metabolic model of Enterococcus faecalis TX0635 WH245, version 2.01. It holds 17 reactions and 23 genes.

1. acetaldehyde dehydrogenase (acetylating) (ACALD), EC 1.2.1.10
   Acetaldehyde + CoA + NAD+ <-> Acetyl-CoA + H+ + NADH  (cytosol)
   Genes: UMA_RS10585 or UMA_RS14385

2. Acetyl-CoA:carbon-dioxide ligase (ADP-forming) (ACCOACL), EC 6.4.1.2
   Acetyl-CoA + Carboxybiotin-carboxyl-carrier protein -> Holocarboxylase (biotin covalent bound to Lys residue of apoC) + Malonyl-CoA  (cytosol)
   Genes: UMA_RS19725 and UMA_RS19730

3. Pyruvate-flavodoxin oxidoreductase (EC 1.2.7.-) (POR4), EC 1.2.7.1
   Acetyl-CoA + CO2 + Reduced ferredoxin <-> CoA + Oxidized ferredoxin + H+ + Pyruvate  (cytosol)
   Genes: UMA_RS17930 or UMA_RS16585

4. pyruvate formate lyase (PFL), EC 2.3.1.54
   CoA + Pyruvate -> Acetyl-CoA + Formate  (cytosol)
   Genes: UMA_RS14330 or UMA_RS14325

5. phosphotransacetylase (PTAr), EC 2.3.1.8
   Acetyl-CoA + phosphate <-> Acetyl phosphate + CoA  (cytosol)
   Genes: UMA_RS10830

6. acetate kinase (ACKr), EC 2.7.2.1
   Acetate + ATP <-> Acetyl phosphate + ADP  (cytosol)
   Genes: UMA_RS16005

7. alcohol dehydrogenase (glycerol) (ALCD19), EC 1.1.1.1
   D-Glyceraldehyde + H+ + NADH <-> Glycerol + NAD+  (cytosol)
   Genes: UMA_RS10585 or UMA_RS14430

8. alcohol dehydrogenase (butanol) (ALCD4), EC 1.1.1.-
   butanol + NAD+ <-> Butanal + H+ + NADH  (cytosol)
   Genes: unknown gene and UMA_RS07335

9. Dihydroxyacetone phosphotransferase (DHAPT), EC 2.7.1.121
   glycerone + Phosphoenolpyruvate -> Dihydroxyacetone phosphate + Pyruvate  (cytosol)
   Genes: UMA_RS13045 or UMA_RS13045 or UMA_RS13055 or (UMA_RS13050 or UMA_RS20660)

10. Methylglyoxal Synthase (MGSA), EC 4.2.3.3
   Dihydroxyacetone phosphate -> methylglyoxal + phosphate  (cytosol)
   Genes: UMA_RS10780

11. Lactoylglutathione Lyase (LGTHL), EC 4.4.1.5
   Reduced glutathione + methylglyoxal -> (R)-S-lactoylglutathionate(1-)  (cytosol)
   Genes: UMA_RS11870

12. Hydroxyacylglutathione Hydrolase (GLYOX), EC 3.1.2.6
   H2O + (R)-S-lactoylglutathionate(1-) -> Reduced glutathione + H+ + D-lactate  (cytosol)
   Genes: UMA_RS17495

13. Lactaldehyde Dehydrogenase (LCADi), EC 1.2.1.22
   H2O + (S)-lactaldehyde + NAD+ -> 2 H+ + L-lactate + NADH  (cytosol)
   Genes: UMA_RS07620

14. L-Lactate dehydrogenase, irreversible (L_LACD)
   2 Ferricytochrome c + L-lactate -> 2 Ferrocytochrome C + 2 H+ + Pyruvate  (cytosol)
   Genes: UMA_RS07625 or UMA_RS09385

15. L-Lactate dehydrogenase (ubiquinone) (L_LACD2), EC 1.1.2.3
   L-lactate + Ubiquinone-8 -> Pyruvate + Ubiquinol-8  (cytosol)
   Genes: UMA_RS09385 or UMA_RS07625

16. L-Lactate dehydrogenase (menaquinone) (L_LACD3), EC 1.1.2.3
   L-lactate + Menaquinone 8 -> Menaquinol 8 + Pyruvate  (cytosol)
   Genes: UMA_RS09385 or UMA_RS07625

17. Malic Enzyme (NADP) (ME2), EC 1.1.1.40
   L-malate + NADP+ -> CO2 + NADPH + Pyruvate  (cytosol)
   Genes: UMA_RS12335

Genes: UMA_RS10585, UMA_RS14385, UMA_RS19725, UMA_RS19730, UMA_RS16005, UMA_RS14430, UMA_RS07335, UMA_RS13045, UMA_RS13055, UMA_RS13050, UMA_RS20660, UMA_RS17495, UMA_RS07620, UMA_RS11870, UMA_RS07625, UMA_RS09385, UMA_RS12335, UMA_RS10780, UMA_RS14330, UMA_RS14325, UMA_RS17930, UMA_RS16585, UMA_RS10830